One subsystem of Rhodosporidium toruloides-GEM_v1.3.0 (SysBioChalmers/MESBcourse), a genome-scale metabolic model of Rhodotorula toruloides NP11: 145 reactions and 18 genes (part 2 of 2).
The model file names no subsystems; reactions are grouped by the subsystem or pathway that their identifiers have in BiGG, VMH, KEGG or MetaCyc, so a group may be only a fragment of its pathway.

- 0.00645082 prot_M7XN51 + H+ + indol-3-ylacetaldehyde + NADH => NAD + tryptophol in the cytoplasm. aldehyde dehydrogenase (tryptophol, NAD) (EC 1.1.1.-, 1.1.1.1, 1.1.1.284), encoded by RHTO_03062. Included by getModelFromHomology
- 0.00647293 prot_M7X5K1 + H+ + indol-3-ylacetaldehyde + NADH => NAD + tryptophol in the cytoplasm. aldehyde dehydrogenase (tryptophol, NAD) (EC 1.1.1.-, 1.1.1.1, 1.1.1.284), encoded by RHTO_03098. Included by getModelFromHomology
- 0.326626 prot_M7XJI6 + H+ + indol-3-ylacetaldehyde + NADH => NAD + tryptophol in the cytoplasm. aldehyde dehydrogenase (tryptophol, NAD) (EC 1.1.1.-, 1.1.1.1, 1.1.1.284), encoded by RHTO_03559. Included by getModelFromHomology
- 0.00645082 prot_M7XN51 [cytoplasm] + H+ [mitochondrion] + indol-3-ylacetaldehyde [mitochondrion] + NADH [mitochondrion] => NAD [mitochondrion] + tryptophol [mitochondrion]. aldehyde dehydrogenase (tryptophol, NAD) (EC 1.1.1.1), encoded by RHTO_03062. Included by getModelFromHomology
- 0.00647293 prot_M7X5K1 [cytoplasm] + H+ [mitochondrion] + indol-3-ylacetaldehyde [mitochondrion] + NADH [mitochondrion] => NAD [mitochondrion] + tryptophol [mitochondrion]. aldehyde dehydrogenase (tryptophol, NAD) (EC 1.1.1.1), encoded by RHTO_03098. Included by getModelFromHomology
- 0.00640846 prot_M7XKX2 [cytoplasm] + H+ [mitochondrion] + indol-3-ylacetaldehyde [mitochondrion] + NADH [mitochondrion] => NAD [mitochondrion] + tryptophol [mitochondrion]. aldehyde dehydrogenase (tryptophol, NAD) (EC 1.1.1.1), encoded by RHTO_04708. Included by getModelFromHomology
- 0.0910196 prot_M7WSZ7 [cytoplasm] + 4-aminobutanal [mitochondrion] + H2O [mitochondrion] + NAD [mitochondrion] => gamma-aminobutyrate [mitochondrion] + 2 H+ [mitochondrion] + NADH [mitochondrion]. Aminobutyraldehyde dehydrogenase (EC 1.2.1.5), encoded by RHTO_02062. Included by getModelFromHomology
- 0.267458 prot_M7WN91 [cytoplasm] + 4-aminobutanal [mitochondrion] + H2O [mitochondrion] + NAD [mitochondrion] => gamma-aminobutyrate [mitochondrion] + 2 H+ [mitochondrion] + NADH [mitochondrion]. Aminobutyraldehyde dehydrogenase (EC 1.2.1.5), encoded by RHTO_04310. Included by getModelFromHomology
- 0.301792 prot_M7X6W7 [cytoplasm] + 4-aminobutanal [mitochondrion] + H2O [mitochondrion] + NAD [mitochondrion] => gamma-aminobutyrate [mitochondrion] + 2 H+ [mitochondrion] + NADH [mitochondrion]. Aminobutyraldehyde dehydrogenase (EC 1.2.1.5), encoded by RHTO_04425. Included by getModelFromHomology
- 0.285047 prot_M7WKL7 [cytoplasm] + 4-aminobutanal [mitochondrion] + H2O [mitochondrion] + NAD [mitochondrion] => gamma-aminobutyrate [mitochondrion] + 2 H+ [mitochondrion] + NADH [mitochondrion]. Aminobutyraldehyde dehydrogenase (EC 1.2.1.5), encoded by RHTO_05838. Included by getModelFromHomology
- 42.2045 prot_M7XJI6 + formaldehyde + glutathione + NAD => H+ + NADH + S-formylglutathione in the cytoplasm. formaldehyde dehydrogenase (EC 1.1.1.-, 1.1.1.1, 1.1.1.284), encoded by RHTO_03559. Included by getModelFromHomology
- 149.224 prot_M7Y032 [cytoplasm] + cerotic acid [endoplasmic reticulum] + phytosphingosine [endoplasmic reticulum] => ceramide-2 (C26) [endoplasmic reticulum]. phytoceramidase (EC 1.14.14.-), encoded by RHTO_00381. Included by getModelFromHomology
- 0.29083 prot_M7WHA9 [cytoplasm] + oxygen [peroxisome] + palmitoleoyl-CoA(4-) [peroxisome] => hydrogen peroxide [peroxisome] + trans-2,cis-9-hexadecadienoyl-CoA [peroxisome]. acyl-CoA oxidase (palmitoleoyl-CoA) (EC 1.3.3.6), encoded by RHTO_03890. Included by getModelFromHomology
- 0.29083 prot_M7WHA9 [cytoplasm] + oleoyl-CoA [peroxisome] + oxygen [peroxisome] => hydrogen peroxide [peroxisome] + trans-2,cis-9-octadecadienoyl-CoA [peroxisome]. acyl-CoA oxidase (oleoyl-CoA) (EC 1.3.3.6), encoded by RHTO_03890. Included by getModelFromHomology
- 0.83277 prot_M7WZ16 [cytoplasm] + CoA [peroxisome] + acetoacetyl-CoA [peroxisome] => 2 acetyl-CoA [peroxisome]. acetyl-CoA C-acyltransferase (acetyl-CoA) (EC 2.3.1.16), encoded by RHTO_00300. Included by getModelFromHomology
- 0.823292 prot_M7X456 [cytoplasm] + CoA [peroxisome] + acetoacetyl-CoA [peroxisome] => 2 acetyl-CoA [peroxisome]. acetyl-CoA C-acyltransferase (acetyl-CoA) (EC 2.3.1.16), encoded by RHTO_02848. Included by getModelFromHomology
- 0.824099 prot_M7XHL1 [cytoplasm] + CoA [peroxisome] + acetoacetyl-CoA [peroxisome] => 2 acetyl-CoA [peroxisome]. acetyl-CoA C-acyltransferase (acetyl-CoA) (EC 2.3.1.16), encoded by RHTO_07118. Included by getModelFromHomology
- 0.83277 prot_M7WZ16 [cytoplasm] + CoA [peroxisome] + 3-oxohexanoyl-CoA [peroxisome] => acetyl-CoA [peroxisome] + butanoyl-CoA [peroxisome]. acetyl-CoA C-acyltransferase (butanoyl-CoA) (EC 2.3.1.16), encoded by RHTO_00300. Included by getModelFromHomology
- 0.29083 prot_M7WHA9 [cytoplasm] + oxygen [peroxisome] + butanoyl-CoA [peroxisome] => hydrogen peroxide [peroxisome] + but-2-enoyl-CoA [peroxisome]. acyl-CoA oxidase (butanoyl-CoA) (EC 1.3.3.6), encoded by RHTO_03890. Included by getModelFromHomology
- 0.823292 prot_M7X456 [cytoplasm] + CoA [peroxisome] + 3-oxohexanoyl-CoA [peroxisome] => acetyl-CoA [peroxisome] + butanoyl-CoA [peroxisome]. acetyl-CoA C-acyltransferase (butanoyl-CoA) (EC 2.3.1.16), encoded by RHTO_02848. Included by getModelFromHomology
- 0.824099 prot_M7XHL1 [cytoplasm] + CoA [peroxisome] + 3-oxohexanoyl-CoA [peroxisome] => acetyl-CoA [peroxisome] + butanoyl-CoA [peroxisome]. acetyl-CoA C-acyltransferase (butanoyl-CoA) (EC 2.3.1.16), encoded by RHTO_07118. Included by getModelFromHomology
- 0.83277 prot_M7WZ16 [cytoplasm] + CoA [peroxisome] + 3-oxooctanoyl-CoA [peroxisome] => acetyl-CoA [peroxisome] + hexanoyl-CoA [peroxisome]. acetyl-CoA C-acyltransferase (hexanoyl-CoA) (EC 2.3.1.16), encoded by RHTO_00300. Included by getModelFromHomology
- 2.64083 prot_M7WHA9 [cytoplasm] + oxygen [peroxisome] + hexanoyl-CoA [peroxisome] => hydrogen peroxide [peroxisome] + trans-hex-2-enoyl-CoA [peroxisome]. acyl-CoA oxidase (hexanoyl-CoA) (EC 1.3.3.6), encoded by RHTO_03890. Included by getModelFromHomology
- 0.823292 prot_M7X456 [cytoplasm] + CoA [peroxisome] + 3-oxooctanoyl-CoA [peroxisome] => acetyl-CoA [peroxisome] + hexanoyl-CoA [peroxisome]. acetyl-CoA C-acyltransferase (hexanoyl-CoA) (EC 2.3.1.16), encoded by RHTO_02848. Included by getModelFromHomology
- 0.824099 prot_M7XHL1 [cytoplasm] + CoA [peroxisome] + 3-oxooctanoyl-CoA [peroxisome] => acetyl-CoA [peroxisome] + hexanoyl-CoA [peroxisome]. acetyl-CoA C-acyltransferase (hexanoyl-CoA) (EC 2.3.1.16), encoded by RHTO_07118. Included by getModelFromHomology
- 0.83277 prot_M7WZ16 [cytoplasm] + CoA [peroxisome] + 3-oxoicosanoyl-CoA [peroxisome] => acetyl-CoA [peroxisome] + stearoyl-CoA [peroxisome]. acetyl-CoA C-acyltransferase (stearoyl-CoA) (EC 2.3.1.16), encoded by RHTO_00300. Included by getModelFromHomology
- 0.29083 prot_M7WHA9 [cytoplasm] + oxygen [peroxisome] + stearoyl-CoA [peroxisome] => hydrogen peroxide [peroxisome] + trans-octadec-2-enoyl-CoA [peroxisome]. acyl-CoA oxidase (octadecanoyl-CoA) (EC 1.3.3.6), encoded by RHTO_03890. Included by getModelFromHomology
- 0.823292 prot_M7X456 [cytoplasm] + CoA [peroxisome] + 3-oxoicosanoyl-CoA [peroxisome] => acetyl-CoA [peroxisome] + stearoyl-CoA [peroxisome]. acetyl-CoA C-acyltransferase (stearoyl-CoA) (EC 2.3.1.16), encoded by RHTO_02848. Included by getModelFromHomology
- 0.824099 prot_M7XHL1 [cytoplasm] + CoA [peroxisome] + 3-oxoicosanoyl-CoA [peroxisome] => acetyl-CoA [peroxisome] + stearoyl-CoA [peroxisome]. acetyl-CoA C-acyltransferase (stearoyl-CoA) (EC 2.3.1.16), encoded by RHTO_07118. Included by getModelFromHomology
- 0.83277 prot_M7WZ16 [cytoplasm] + CoA [peroxisome] + 3-oxodocosanoyl-CoA [peroxisome] => acetyl-CoA [peroxisome] + icosanoyl-CoA [peroxisome]. acetyl-CoA C-acyltransferase (icosanoyl-CoA) (EC 2.3.1.16), encoded by RHTO_00300. Included by getModelFromHomology
- 0.29083 prot_M7WHA9 [cytoplasm] + oxygen [peroxisome] + icosanoyl-CoA [peroxisome] => hydrogen peroxide [peroxisome] + trans-icos-2-enoyl-CoA [peroxisome]. acyl-CoA oxidase (icosanoyl-CoA) (EC 1.3.3.6), encoded by RHTO_03890. Included by getModelFromHomology
- 0.823292 prot_M7X456 [cytoplasm] + CoA [peroxisome] + 3-oxodocosanoyl-CoA [peroxisome] => acetyl-CoA [peroxisome] + icosanoyl-CoA [peroxisome]. acetyl-CoA C-acyltransferase (icosanoyl-CoA) (EC 2.3.1.16), encoded by RHTO_02848. Included by getModelFromHomology
- 0.824099 prot_M7XHL1 [cytoplasm] + CoA [peroxisome] + 3-oxodocosanoyl-CoA [peroxisome] => acetyl-CoA [peroxisome] + icosanoyl-CoA [peroxisome]. acetyl-CoA C-acyltransferase (icosanoyl-CoA) (EC 2.3.1.16), encoded by RHTO_07118. Included by getModelFromHomology
- 0.83277 prot_M7WZ16 [cytoplasm] + CoA [peroxisome] + 3-oxotetracosanoyl-CoA [peroxisome] => acetyl-CoA [peroxisome] + docosanoyl-CoA [peroxisome]. acetyl-CoA C-acyltransferase (docosanoyl-CoA) (EC 2.3.1.16), encoded by RHTO_00300. Included by getModelFromHomology
- 0.29083 prot_M7WHA9 [cytoplasm] + oxygen [peroxisome] + docosanoyl-CoA [peroxisome] => hydrogen peroxide [peroxisome] + trans-docos-2-enoyl-CoA [peroxisome]. acyl-CoA oxidase (docosanoyl-CoA) (EC 1.3.3.6), encoded by RHTO_03890. Included by getModelFromHomology
- 0.823292 prot_M7X456 [cytoplasm] + CoA [peroxisome] + 3-oxotetracosanoyl-CoA [peroxisome] => acetyl-CoA [peroxisome] + docosanoyl-CoA [peroxisome]. acetyl-CoA C-acyltransferase (docosanoyl-CoA) (EC 2.3.1.16), encoded by RHTO_02848. Included by getModelFromHomology
- 0.824099 prot_M7XHL1 [cytoplasm] + CoA [peroxisome] + 3-oxotetracosanoyl-CoA [peroxisome] => acetyl-CoA [peroxisome] + docosanoyl-CoA [peroxisome]. acetyl-CoA C-acyltransferase (docosanoyl-CoA) (EC 2.3.1.16), encoded by RHTO_07118. Included by getModelFromHomology
- 0.83277 prot_M7WZ16 [cytoplasm] + CoA [peroxisome] + 3-oxo-cis-hexadec-9-enoyl-CoA [peroxisome] => acetyl-CoA [peroxisome] + cis-tetradec-7-enoyl-CoA [peroxisome]. acetyl-CoA C-acyltransferase (cis-tetradec-7-enoyl-CoA) (EC 2.3.1.16), encoded by RHTO_00300. Included by getModelFromHomology
- 0.29083 prot_M7WHA9 [cytoplasm] + oxygen [peroxisome] + cis-tetradec-7-enoyl-CoA [peroxisome] => hydrogen peroxide [peroxisome] + trans-2,cis-7-tetradecadienoyl-CoA [peroxisome]. acyl-CoA oxidase (cis-tetradec-7-enoyl-CoA) (EC 1.3.3.6), encoded by RHTO_03890. Included by getModelFromHomology
- 0.823292 prot_M7X456 [cytoplasm] + CoA [peroxisome] + 3-oxo-cis-hexadec-9-enoyl-CoA [peroxisome] => acetyl-CoA [peroxisome] + cis-tetradec-7-enoyl-CoA [peroxisome]. acetyl-CoA C-acyltransferase (cis-tetradec-7-enoyl-CoA) (EC 2.3.1.16), encoded by RHTO_02848. Included by getModelFromHomology
- 0.824099 prot_M7XHL1 [cytoplasm] + CoA [peroxisome] + 3-oxo-cis-hexadec-9-enoyl-CoA [peroxisome] => acetyl-CoA [peroxisome] + cis-tetradec-7-enoyl-CoA [peroxisome]. acetyl-CoA C-acyltransferase (cis-tetradec-7-enoyl-CoA) (EC 2.3.1.16), encoded by RHTO_07118. Included by getModelFromHomology
- 0.83277 prot_M7WZ16 [cytoplasm] + CoA [peroxisome] + 3-oxo-cis-tetradec-7-enoyl-CoA [peroxisome] => acetyl-CoA [peroxisome] + cis-dodec-5-enoyl-CoA [peroxisome]. acetyl-CoA C-acyltransferase (cis-dodec-5-enoyl-CoA) (EC 2.3.1.16), encoded by RHTO_00300. Included by getModelFromHomology
- 0.29083 prot_M7WHA9 [cytoplasm] + oxygen [peroxisome] + cis-dodec-5-enoyl-CoA [peroxisome] => hydrogen peroxide [peroxisome] + trans-2,cis-5-dodecadienoyl-CoA [peroxisome]. acyl-CoA oxidase (cis-dodec-5-enoyl-CoA) (EC 1.3.3.6), encoded by RHTO_03890. Included by getModelFromHomology
- 0.014875 prot_M7XU83 [cytoplasm] + trans-2,cis-5-dodecadienoyl-CoA [peroxisome] => trans-3,cis-5-dodecadienoyl-CoA [peroxisome]. delta3,delta2-enoyl-CoA isomerase (trans-2,cis-5-dodecadienoyl-CoA) (EC 5.3.3.8), encoded by RHTO_06842. Included by getModelFromHomology
- 0.823292 prot_M7X456 [cytoplasm] + CoA [peroxisome] + 3-oxo-cis-tetradec-7-enoyl-CoA [peroxisome] => acetyl-CoA [peroxisome] + cis-dodec-5-enoyl-CoA [peroxisome]. acetyl-CoA C-acyltransferase (cis-dodec-5-enoyl-CoA) (EC 2.3.1.16), encoded by RHTO_02848. Included by getModelFromHomology
- 0.824099 prot_M7XHL1 [cytoplasm] + CoA [peroxisome] + 3-oxo-cis-tetradec-7-enoyl-CoA [peroxisome] => acetyl-CoA [peroxisome] + cis-dodec-5-enoyl-CoA [peroxisome]. acetyl-CoA C-acyltransferase (cis-dodec-5-enoyl-CoA) (EC 2.3.1.16), encoded by RHTO_07118. Included by getModelFromHomology
- 0.83277 prot_M7WZ16 [cytoplasm] + CoA [peroxisome] + 3-oxo-cis-dodec-5-enoyl-CoA [peroxisome] => acetyl-CoA [peroxisome] + cis-dec-3-enoyl-CoA [peroxisome]. acetyl-CoA C-acyltransferase (cis-dec-3-enoyl-CoA) (EC 2.3.1.16), encoded by RHTO_00300. Included by getModelFromHomology
- 0.014875 prot_M7XU83 [cytoplasm] + cis-dec-3-enoyl-CoA [peroxisome] => trans-dec-2-enoyl-CoA [peroxisome]. delta3,delta2-enoyl-CoA isomerase (cis-dec-3-enoyl-CoA) (EC 5.3.3.8), encoded by RHTO_06842. Included by getModelFromHomology
- 0.823292 prot_M7X456 [cytoplasm] + CoA [peroxisome] + 3-oxo-cis-dodec-5-enoyl-CoA [peroxisome] => acetyl-CoA [peroxisome] + cis-dec-3-enoyl-CoA [peroxisome]. acetyl-CoA C-acyltransferase (cis-dec-3-enoyl-CoA) (EC 2.3.1.16), encoded by RHTO_02848. Included by getModelFromHomology
- 0.824099 prot_M7XHL1 [cytoplasm] + CoA [peroxisome] + 3-oxo-cis-dodec-5-enoyl-CoA [peroxisome] => acetyl-CoA [peroxisome] + cis-dec-3-enoyl-CoA [peroxisome]. acetyl-CoA C-acyltransferase (cis-dec-3-enoyl-CoA) (EC 2.3.1.16), encoded by RHTO_07118. Included by getModelFromHomology
- 0.83277 prot_M7WZ16 [cytoplasm] + CoA [peroxisome] + 3-oxo-cis-octadec-9-enoyl-CoA [peroxisome] => acetyl-CoA [peroxisome] + cis-hexadec-7-enoyl-CoA [peroxisome]. acetyl-CoA C-acyltransferase (cis-hexadec-7-enoyl-CoA) (EC 2.3.1.16), encoded by RHTO_00300. Included by getModelFromHomology
- 0.29083 prot_M7WHA9 [cytoplasm] + oxygen [peroxisome] + cis-hexadec-7-enoyl-CoA [peroxisome] => hydrogen peroxide [peroxisome] + trans-2,cis-7-hexadecadienoyl-CoA [peroxisome]. acyl-CoA oxidase (cis-hexadec-7-enoyl-CoA) (EC 1.3.3.6), encoded by RHTO_03890. Included by getModelFromHomology
- 0.823292 prot_M7X456 [cytoplasm] + CoA [peroxisome] + 3-oxo-cis-octadec-9-enoyl-CoA [peroxisome] => acetyl-CoA [peroxisome] + cis-hexadec-7-enoyl-CoA [peroxisome]. acetyl-CoA C-acyltransferase (cis-hexadec-7-enoyl-CoA) (EC 2.3.1.16), encoded by RHTO_02848. Included by getModelFromHomology
- 0.824099 prot_M7XHL1 [cytoplasm] + CoA [peroxisome] + 3-oxo-cis-octadec-9-enoyl-CoA [peroxisome] => acetyl-CoA [peroxisome] + cis-hexadec-7-enoyl-CoA [peroxisome]. acetyl-CoA C-acyltransferase (cis-hexadec-7-enoyl-CoA) (EC 2.3.1.16), encoded by RHTO_07118. Included by getModelFromHomology
- 0.83277 prot_M7WZ16 [cytoplasm] + CoA [peroxisome] + 3-oxo-cis-hexadec-7-enoyl-CoA [peroxisome] => acetyl-CoA [peroxisome] + cis-tetradec-5-enoyl-CoA [peroxisome]. acetyl-CoA C-acyltransferase (cis-tetradec-5-enoyl-CoA) (EC 2.3.1.16), encoded by RHTO_00300. Included by getModelFromHomology
- 0.29083 prot_M7WHA9 [cytoplasm] + oxygen [peroxisome] + cis-tetradec-5-enoyl-CoA [peroxisome] => hydrogen peroxide [peroxisome] + trans-2,cis-5-tetradecadienoyl-CoA [peroxisome]. acyl-CoA oxidase (cis-tetradec-5-enoyl-CoA) (EC 1.3.3.6), encoded by RHTO_03890. Included by getModelFromHomology
- 0.014875 prot_M7XU83 [cytoplasm] + trans-2,cis-5-tetradecadienoyl-CoA [peroxisome] => trans-3,cis-5-tetradecadienoyl-CoA [peroxisome]. delta3,delta2-enoyl-CoA isomerase (trans-2,cis-5-tetradecadienoyl-CoA) (EC 5.3.3.8), encoded by RHTO_06842. Included by getModelFromHomology
- 0.823292 prot_M7X456 [cytoplasm] + CoA [peroxisome] + 3-oxo-cis-hexadec-7-enoyl-CoA [peroxisome] => acetyl-CoA [peroxisome] + cis-tetradec-5-enoyl-CoA [peroxisome]. acetyl-CoA C-acyltransferase (cis-tetradec-5-enoyl-CoA) (EC 2.3.1.16), encoded by RHTO_02848. Included by getModelFromHomology
- 0.824099 prot_M7XHL1 [cytoplasm] + CoA [peroxisome] + 3-oxo-cis-hexadec-7-enoyl-CoA [peroxisome] => acetyl-CoA [peroxisome] + cis-tetradec-5-enoyl-CoA [peroxisome]. acetyl-CoA C-acyltransferase (cis-tetradec-5-enoyl-CoA) (EC 2.3.1.16), encoded by RHTO_07118. Included by getModelFromHomology
- 0.83277 prot_M7WZ16 [cytoplasm] + CoA [peroxisome] + 3-oxo-cis-tetradec-5-enoyl-CoA [peroxisome] => acetyl-CoA [peroxisome] + cis-dodec-3-enoyl-CoA [peroxisome]. acetyl-CoA C-acyltransferase (cis-dodec-3-enoyl-CoA) (EC 2.3.1.16), encoded by RHTO_00300. Included by getModelFromHomology
- 0.014875 prot_M7XU83 [cytoplasm] + cis-dodec-3-enoyl-CoA [peroxisome] => trans-dodec-2-enoyl-CoA [peroxisome]. delta3,delta2-enoyl-CoA isomerase (cis-dodec-3-enoyl-CoA) (EC 5.3.3.8), encoded by RHTO_06842. Included by getModelFromHomology
- 0.823292 prot_M7X456 [cytoplasm] + CoA [peroxisome] + 3-oxo-cis-tetradec-5-enoyl-CoA [peroxisome] => acetyl-CoA [peroxisome] + cis-dodec-3-enoyl-CoA [peroxisome]. acetyl-CoA C-acyltransferase (cis-dodec-3-enoyl-CoA) (EC 2.3.1.16), encoded by RHTO_02848. Included by getModelFromHomology
- 0.824099 prot_M7XHL1 [cytoplasm] + CoA [peroxisome] + 3-oxo-cis-tetradec-5-enoyl-CoA [peroxisome] => acetyl-CoA [peroxisome] + cis-dodec-3-enoyl-CoA [peroxisome]. acetyl-CoA C-acyltransferase (cis-dodec-3-enoyl-CoA) (EC 2.3.1.16), encoded by RHTO_07118. Included by getModelFromHomology
- 0.014875 prot_M7XU83 [cytoplasm] + trans-dodec-3-enoyl-CoA [peroxisome] => trans-dodec-2-enoyl-CoA [peroxisome]. delta3,delta2-enoyl-CoA isomerase (trans-dodec-3-enoyl-CoA) (EC 5.3.3.8), encoded by RHTO_06842. Included by getModelFromHomology
- 0.014875 prot_M7XU83 [cytoplasm] + trans-tetradec-3-enoyl-CoA [peroxisome] => trans-tetradec-2-enoyl-CoA [peroxisome]. delta3,delta2-enoyl-CoA isomerase (trans-tetradec-3-enoyl-CoA) (EC 5.3.3.8), encoded by RHTO_06842. Included by getModelFromHomology
- glutaryl-CoA [mitochondrion] + 0.294441 prot_M7WKF8 [cytoplasm] + 0.303129 prot_M7WR40 [cytoplasm] + 0.662033 prot_M7XGI7 [cytoplasm] + FAD [mitochondrion] => crotonoyl-CoA [mitochondrion] + CO2 [mitochondrion] + FADH2 [mitochondrion]. glutaryl-CoA dehydrogenase, encoded by RHTO_07860 and RHTO_02312 and RHTO_07893. PMID 1099, 051946. Included by getModelFromHomology
- 0.00353935 prot_M7XN51 + ethanol + NAD => acetaldehyde + H+ + NADH in the cytoplasm. alcohol dehydrogenase (ethanol to acetaldehyde) (EC 1.1.1.1), encoded by RHTO_03062. Included by getModelFromHomology
- 18.9004 prot_M7WN91 + acetaldehyde + H2O + NADP(+) => acetate + 2 H+ + NADPH in the cytoplasm. aldehyde dehydrogenase (acetaldehyde, NADP) (EC 1.2.1.4), encoded by RHTO_04310. Included by getModelFromHomology
- 21.3267 prot_M7X6W7 + acetaldehyde + H2O + NADP(+) => acetate + 2 H+ + NADPH in the cytoplasm. aldehyde dehydrogenase (acetaldehyde, NADP) (EC 1.2.1.4), encoded by RHTO_04425. Included by getModelFromHomology
- 20.1433 prot_M7WKL7 + acetaldehyde + H2O + NADP(+) => acetate + 2 H+ + NADPH in the cytoplasm. aldehyde dehydrogenase (acetaldehyde, NADP) (EC 1.2.1.4), encoded by RHTO_05838. Included by getModelFromHomology
- 0.00303373 prot_M7XN51 + acetaldehyde + H+ + NADH => ethanol + NAD in the cytoplasm. alcohol dehydrogenase, (acetaldehyde to ethanol) (EC 1.1.1.1), encoded by RHTO_03062. Included by getModelFromHomology
- 0.00304413 prot_M7X5K1 + acetaldehyde + H+ + NADH => ethanol + NAD in the cytoplasm. alcohol dehydrogenase, (acetaldehyde to ethanol) (EC 1.1.1.1), encoded by RHTO_03098. Included by getModelFromHomology

Subsystem: Fatty acid degradation